Aromatic Compound degradation in Campylobacter fetus subsp testudinum 03 427
Subsystem of EMBL GEMs Campylobacter fetus subsp testudinum 03 427, a genome-scale metabolic model of Campylobacter fetus subsp testudinum 03 427. It holds 4 reactions.
The model file names no subsystems; reactions are grouped by the subsystem or pathway that their identifiers have in BiGG, VMH, KEGG or MetaCyc, so a group may be only a fragment of its pathway.

1. Benzoylsuccinyl-CoA thiolase (BSCT)
   CoA + 4 H+ + O-Succinylbenzoyl-CoA <=> Succinyl-CoA + Benzoyl-CoA  (cytosol)

2. Succinyl:benzoate CoA transferase (SUCBZT1)
   4 H+ + Succinyl-CoA + Benzoate <=> Succinate + Benzoyl-CoA  (cytosol)

3. P-cresol transport vis diffusion (extra-organism to periplasm) (CREStex)
   P-Cresol [periplasm] <=> P-Cresol [extracellular space]

4. P-cresol methylhydroxylase (membrane bound, enzyme) (PCMEH2pp)
   H2O + P-Cresol + 2 Periplasmic cytochromes c type oxidized => 2 H+ + 4-Hydroxy-benzyl alcohol + 2 Periplasmic cytochromes c type - reduced  (periplasm)